Pathway: Cysteine and methionine metabolism - Dehalococcoides mccartyi BTF08
KEGG pathway dmc00270
Organism: Dehalococcoides mccartyi BTF08 (Prokaryotes > Bacteria > Chloroflexota > Dehalococcoides)
The steps and any description are KEGG's general ones. This genome's genes are matched to them by orthology.
Class: Metabolism > Amino acid metabolism

Cysteine biosynthesis, serine => cysteine (module M00021, complete in this genome)
1. L-Serine <=> O-Acetyl-L-serine. L-Serine + Acetyl-CoA <=> O-Acetyl-L-serine + CoA (R00586, EC 2.3.1.30). Catalysed by serine O-acetyltransferase: cysE (btf_1530).
2. O-Acetyl-L-serine + Hydrogen sulfide => L-Cysteine. O-Acetyl-L-serine + Hydrogen sulfide <=> L-Cysteine + Acetate (R00897, EC 2.5.1.47). Catalysed by cysteine synthase: cysK (btf_1036).

Methionine degradation (module M00035, partly present)
1. L-Methionine => S-Adenosyl-L-methionine. Orthophosphate + Diphosphate + S-Adenosyl-L-methionine <=> ATP + L-Methionine + H2O (R00177, EC 2.5.1.6). Catalysed by S-adenosylmethionine synthetase: metK1 (btf_214), metK2 (btf_475).
2. S-Adenosyl-L-methionine => S-Adenosyl-L-homocysteine. S-Adenosyl-L-methionine + DNA cytosine <=> S-Adenosyl-L-homocysteine + 5-Methylcytosine in DNA (R04858, EC 2.1.1.37). Catalysed by DNA (cytosine-5)-methyltransferase 1: btf_212, btf_236, btf_290.
3. S-Adenosyl-L-homocysteine => L-Homocysteine. S-Adenosyl-L-homocysteine + H2O <=> Adenosine + L-Homocysteine (R00192, EC 3.13.2.1). Catalysed by adenosylhomocysteinase: ahcY (btf_476).
4. L-Serine + L-Homocysteine => L-Cystathionine. Reaction R01290. No gene is listed for this step.

Further reactions
  5'-Methylthioadenosine => S-Methyl-5-thio-D-ribose 1-phosphate. 5'-Methylthioadenosine + Orthophosphate <=> Adenine + S-Methyl-5-thio-D-ribose 1-phosphate (R01402, EC 2.4.2.28). Catalysed by 5'-methylthioadenosine phosphorylase: mtaP (btf_480).
  S-Methyl-5-thio-D-ribose 1-phosphate <=> S-Methyl-5-thio-D-ribulose 1-phosphate (R04420, EC 5.3.1.23). Catalysed by methylthioribose-1-phosphate isomerase: mtnA (btf_481).
  2-Hydroxy-3-keto-5-methylthiopentenyl-1-phosphate => 1,2-Dihydroxy-5-(methylthio)pent-1-en-3-one. 2-Hydroxy-3-keto-5-methylthiopentenyl-1-phosphate + H2O <=> 1,2-Dihydroxy-5-(methylthio)pent-1-en-3-one + Orthophosphate (R07394, EC 3.1.3.87). Catalysed by 2-hydroxy-3-keto-5-methylthiopentenyl-1-phosphate phosphatase: btf_681.
  L-Aspartate => 4-Phospho-L-aspartate. ATP + L-Aspartate <=> ADP + 4-Phospho-L-aspartate (R00480, EC 2.7.2.4). Catalysed by aspartate kinase: metL (btf_1573).
  4-Phospho-L-aspartate => L-Aspartate 4-semialdehyde. L-Aspartate 4-semialdehyde + Orthophosphate + NADP+ <=> 4-Phospho-L-aspartate + NADPH + H+ (R02291, EC 1.2.1.11). Catalysed by aspartate-semialdehyde dehydrogenase: asd (btf_921).
  L-Aspartate 4-semialdehyde <=> L-Homoserine. L-Homoserine + NAD+ <=> L-Aspartate 4-semialdehyde + NADH + H+ (R01773, EC 1.1.1.3). Catalysed by homoserine dehydrogenase: metM (btf_1086).
  L-Aspartate 4-semialdehyde <=> L-Homoserine. L-Homoserine + NADP+ <=> L-Aspartate 4-semialdehyde + NADPH + H+ (R01775, EC 1.1.1.3). Catalysed by homoserine dehydrogenase: metM.
  L-Aspartate 4-semialdehyde => L-Homocysteine. Hydrogen sulfide + L-Aspartate 4-semialdehyde + 2 Reduced ferredoxin + 2 H+ <=> L-Homocysteine + H2O + 2 Oxidized ferredoxin (R12505, EC 2.8.1.16). Catalysed by L-aspartate semialdehyde sulfurtransferase: btf_817; L-aspartate semialdehyde sulfurtransferase ferredoxin: btf_816.
  2-Oxobutanoate <=> (S)-2-Aminobutanoate. (S)-2-Aminobutanoate + 2-Oxoglutarate <=> 2-Oxobutanoate + L-Glutamate (R10991, EC 2.6.1.42). Catalysed by branched-chain amino acid aminotransferase: btf_9.
  3-Phosphonooxypyruvate <=> 3-Phospho-D-glycerate. 3-Phospho-D-glycerate + NAD+ <=> 3-Phosphonooxypyruvate + NADH + H+ (R01513, EC 1.1.1.95). Catalysed by D-3-phosphoglycerate dehydrogenase / 2-oxoglutarate reductase: serA (btf_561).
  O-Phospho-L-serine => L-Cysteine. O-Phospho-L-serine + Hydrogen sulfide <=> L-Cysteine + Orthophosphate (R07274, EC 2.5.1.47). Catalysed by cysteine synthase: cysK.
  (2R)-3-Sulfolactate <=> 3-Sulfopyruvate. (2R)-3-Sulfolactate + NAD+ <=> 3-Sulfopyruvate + NADH + H+ (R07136, EC 1.1.1.37). Catalysed by malate dehydrogenase: mdh (btf_416).

Modules complete in this genome
  Cysteine biosynthesis, serine => cysteine (M00021)
